output_orthofinder_from_HS (PaulineGHG/aucomana): dipicolinate biosynthesis
Organism: an organism or community that the file does not name
3 reactions and 5 genes.

1. aspartate-semialdehyde dehydrogenase (ASPARTATE-SEMIALDEHYDE-DEHYDROGENASE-RXN)
   NADP+ + L-aspartate 4-semialdehyde + phosphate <=> L-aspartyl-4-phosphate + NADPH + H+  (cytosol)
   Genes: EC042_3700

2. aspartokinase/homoserine dehydrogenase II (ASPARTATEKIN-RXN)
   L-aspartate + ATP => L-aspartyl-4-phosphate + ADP  (cytosol)
   Genes: (EC042_4314) or (EC042_4393) or (EC042_0001)

3. dihydrodipicolinate synthase (DIHYDRODIPICSYN-RXN)
   pyruvate + L-aspartate 4-semialdehyde => (2S,4S)-4-hydroxy-2,3,4,5-tetrahydrodipicolinate + H2O + H+  (cytosol)
   Genes: EC042_2679